One subsystem of Generated by homology with MetaCyc database (JunGeng/Microbiota-D3), a genome-scale metabolic model of Eubacterium limosum: 3 reactions and 3 genes.

- 2-oxoglutarate + L-ornithine <-> L-glutamate + L-glutamate-5-semialdehyde in the system. ornithine aminotransferase;ornithine delta-transaminase;ornithine delta-aminotransferase;ornithine-delta-aminotransferase (EC 2.6.1.13), encoded by B2M23_RS17655. Rhea 25160; KEGG R00667.
- ATP + L-glutamate -> ADP + gamma-L-glutamyl 5-phosphate in the system. glutamate 5-kinase;gamma-glutamyl kinase (EC 2.7.2.11), encoded by WP_038351148.1 or proB. Rhea 14878; KEGG R00239.
- gamma-L-glutamyl 5-phosphate + NADPH + H+ -> L-glutamate-5-semialdehyde + NADP+ + phosphate in the system. glutamate-5-semialdehyde dehydrogenase;gamma-glutamyl phosphate reductase (EC 1.2.1.41), encoded by WP_038351148.1. Rhea 19543; KEGG R03313.

Genes: WP_038351148.1, proB, B2M23_RS17655

Subsystem: L-Ndelta-acetylornithine biosynthesis